Tryptophan metabolism in Gardnerella vaginalis
Subsystem of 2702.96 (emmamglass/bacterialvaginosis_interactions), a genome-scale metabolic model of Gardnerella vaginalis. It holds 4 reactions and 3 genes.
The model file names no subsystems; reactions are grouped by the subsystem or pathway that their identifiers have in BiGG, VMH, KEGG or MetaCyc, so a group may be only a fragment of its pathway.
Identifiers like axo:NH44784_059091 are KEGG genes, often of other species, which seem to stand in for this genome's matching genes.

reaction | equation | compartment | EC | gene rule | PMID
Arylformamidase | N-Formylkynurenine + H2O <-> L-Kynurenine + Formate + H+ | cytosol | 3.5.1.9 | axo:NH44784_059091 | -
Aryl-formylamine amidohydrolase | 5-Hydroxy-N-formylkynurenine + H2O <-> 5-Hydroxykynurenine + Formate + H+ | cytosol | 3.5.1.9 | axo:NH44784_059091 | -
N-Formylanthranilate amidohydrolase | Formylanthranilate + H2O <-> Anthranilate + Formate + H+ | cytosol | 3.5.1.9 | axo:NH44784_059091 | -
Indole Acetamide Hydrolase | Indole-3-acetamide + H2O -> Indoleacetate + NH3 | cytosol | 3.5.1.4 | vei:Veis_0353 or lagg:B0E33_10030 | -